One subsystem of AGORA2 Helicobacter pylori Puno120, a genome-scale metabolic model of Helicobacter pylori Puno120, version 2.01: 18 reactions and 2 genes.
Reactions are grouped by the subsystem they have in other AGORA2 strains.

- L-alanyl-L-aspartate + H2O ⇌ L-alanine + L-aspartate in the cytoplasm. Hydrolysis of L-alanyl-L-aspartate (EC 3.4.11.23), encoded by HPPN120_RS06170 or HPPN120_RS02700.
- L-alanyl-L-glutamine + H2O ⇌ L-alanine + L-glutamine in the cytoplasm. Hydrolysis of L-alanyl-L-glutamine (EC 3.4.11.23), encoded by HPPN120_RS06170 or HPPN120_RS02700.
- L-alanyl-L-glutamate + H2O ⇌ L-alanine + L-glutamate in the cytoplasm. Hydrolysis of L-alanyl-L-glutamate (EC 3.4.11.23), encoded by HPPN120_RS06170 or HPPN120_RS02700.
- L-alanylglycine + H2O ⇌ L-alanine + Glycine in the cytoplasm. Hydrolysis of L-alanylglycine (EC 3.4.11.23), encoded by HPPN120_RS06170 or HPPN120_RS02700.
- L-alanyl-L-histidine + H2O ⇌ L-alanine + L-histidine in the cytoplasm. Hydrolysis of L-alanyl-L-histidine (EC 3.4.11.23), encoded by HPPN120_RS06170 or HPPN120_RS02700.
- L-alanyl-L-leucine + H2O ⇌ L-alanine + L-leucine in the cytoplasm. Hydrolysis of L-alanyl-L-leucine (EC 3.4.11.23), encoded by HPPN120_RS06170 or HPPN120_RS02700.
- L-alanyl-L-threonine + H2O ⇌ L-alanine + L-threonine in the cytoplasm. Hydrolysis of L-alanyl-L-threonine (EC 3.4.11.23), encoded by HPPN120_RS06170 or HPPN120_RS02700.
- H2O + L-methionyl-L-alanine ⇌ L-alanine + L-methionine in the cytoplasm. Hydrolysis of L-methionyl-L-alanine (EC 3.4.11.23), encoded by HPPN120_RS06170 or HPPN120_RS02700.
- Glycyl-L-methionine + H2O ⇌ Glycine + L-methionine in the cytoplasm. Hydrolysis of Glycyl-L-methionine (EC 3.4.11.23), encoded by HPPN120_RS06170 or HPPN120_RS02700.
- Glycyl-L-asparagine + H2O ⇌ L-asparagine + Glycine in the cytoplasm. Hydrolysis of Glycyl-L-asparagine (EC 3.4.11.23), encoded by HPPN120_RS06170 or HPPN120_RS02700.
- Glycyl-L-aspartate + H2O ⇌ L-aspartate + Glycine in the cytoplasm. Hydrolysis of Glycyl-L-aspartate (EC 3.4.11.23), encoded by HPPN120_RS06170 or HPPN120_RS02700.
- Glycyl-L-glutamine + H2O ⇌ L-glutamine + Glycine in the cytoplasm. Hydrolysis of Glycyl-L-glutamine (EC 3.4.11.23), encoded by HPPN120_RS06170 or HPPN120_RS02700.
- Glycyl-L-glutamate + H2O ⇌ L-glutamate + Glycine in the cytoplasm. Hydrolysis of Glycyl-L-glutamate (EC 3.4.11.23), encoded by HPPN120_RS06170 or HPPN120_RS02700.
- Glycylleucine + H2O ⇌ Glycine + L-leucine in the cytoplasm. Hydrolysis of Glycylleucine (EC 3.4.11.2), encoded by HPPN120_RS06170 or HPPN120_RS02700.
- Glycylphenylalanine + H2O ⇌ Glycine + L-phenylalanine in the cytoplasm. Hydrolysis of Glycylphenylalanine (EC 3.4.11.2), encoded by HPPN120_RS06170 or HPPN120_RS02700.
- Glycylproline + H2O ⇌ Glycine + L-proline in the cytoplasm. Hydrolysis of Prolylglycine (EC 3.4.13.18), encoded by HPPN120_RS06170 or HPPN120_RS02700.
- Glycyl-L-tyrosine + H2O ⇌ Glycine + L-tyrosine in the cytoplasm. Hydrolysis of Glycyl-L-tyrosine (EC 3.4.11.23), encoded by HPPN120_RS06170 or HPPN120_RS02700.
- Gly-Cys + H2O → L-cysteine + Glycine in the cytoplasm. Gly-Cys aminopeptidase, encoded by HPPN120_RS06170 or HPPN120_RS02700.

Subsystem: Peptide metabolism